40041.89 (emmamglass/PATHGENN): Galactose metabolism
Organism: Streptococcus equi subsp. zooepidemicus
18 reactions and 32 genes.
The model file names no subsystems; reactions are grouped by the subsystem or pathway that their identifiers have in BiGG, VMH, KEGG or MetaCyc, so a group may be only a fragment of its pathway.
The model names genes by KEGG entries, such as ssob:DK181_06580. These are probably homologs, not this organism's own genes.

reaction | equation | compartment | EC | gene rule | PMID
Protein-N(pai)-phosphohistidine:sugar N(pai)-phosphotransferase | beta-Lactose + Protein N-pros-phosphohistidine <=> Lactose-6-phosphate + Protein histidine | cytosol | 2.7.1.69 | ssob:DK181_06580 or sez:Sez_0459 or stra:ATM98_08455 or sha:SH0846 or eft:M395_00605 or stb:SGPB_0909 or sga:GALLO_1048 or str:Sterm_3458 or sscu:CEP64_06365 or sez:Sez_0460 | -
Lactose 6-phosphate 6-phosphogalactohydrolase | H2O + Lactose-6-phosphate <=> beta-D-Glucose + 6-Phospho-D-galactose | cytosol | 3.2.1.85 | seq:SZO_15220 | -
D-Galactose 6-phosphate ketol-isomerase | 6-Phospho-D-galactose <=> D-Tagatose 6-phosphate | cytosol | 5.3.1.26 | seq:SZO_15280 or sez:Sez_0453 | -
ATP:D-tagatose-6-phosphate 1-phosphotransferase | D-Tagatose 6-phosphate + ATP <=> ADP + H+ + D-Tagatose 1,6-biphosphate | cytosol | 2.7.1.11, 2.7.1.144, 2.7.1.56 | seu:SEQ_0529 or sez:Sez_0881 | -
D-Tagatose 1,6-Bisphosphate D-Glyceraldehyde-3-Phosphate-Lyase (Glycerone-Phosphate-Forming) | D-Tagatose 1,6-biphosphate <=> Glycerone-phosphate + Glyceraldehyde3-phosphate | cytosol | 4.1.2.40 | sez:Sez_0456 or sus:Acid_1436 or sez:Sez_0739 | -
CTP:D-Tagatose 6-phosphate 1-phosphotransferase | CTP + D-Tagatose 6-phosphate <=> H+ + CDP + D-Tagatose 1,6-biphosphate | cytosol | 2.7.1.11 | sez:Sez_0881 | -
ITP:D-Tagatose 6-phosphate 1-phosphotransferase | ITP + D-Tagatose 6-phosphate <=> H+ + IDP + D-Tagatose 1,6-biphosphate | cytosol | 2.7.1.11 | sez:Sez_0881 | -
UTP:D-Tagatose 6-phosphate 1-phosphotransferase | UTP + D-Tagatose 6-phosphate <=> UDP + H+ + D-Tagatose 1,6-biphosphate | cytosol | 2.7.1.11 | sez:Sez_0881 | -
Protein-N(pai)-phosphohistidine:N-Acetyl-D-galactosamine N(pai)-phosphotransferase | N-Acetyl-beta-D-galactosamine + Protein N-pros-phosphohistidine <=> N-Acetyl-D-galactosamine 6-phosphate + Protein histidine | cytosol | 2.7.1.69 | sezo:SeseC_01690 or seq:SZO_06590 or sequ:Q426_02585 or sezo:SeseC_01687 | -
Protein-N(pai)-phosphohistidine:sugar N(pai)-phosphotransferase | Dulcose + Protein N-pros-phosphohistidine <=> Galactitol 1-phosphate + Protein histidine | cytosol | 2.7.1.69 | has:Halsa_0653 | -
Protein-N(Pai)-Phosphohistidine:D-Galactosamine N(Pai)-Phosphotransferase | D-Chondrosamine + Protein N-pros-phosphohistidine <=> D-Galactosamine 6-phosphate + Protein histidine | cytosol | 2.7.1.69 | sezo:SeseC_01687 | -
Stachyose Fructohydrolase | Stachyose + H2O <=> Manninotriose + D-Fructose | cytosol | 3.2.1.26 | sezo:SeseC_00425 | -
Sucrose Alpha-Glucohydrolase | H2O + Sucrose <=> D-Fructose + ALPHA-D-GLUCOSE | cytosol | 3.2.1.10, 3.2.1.20, 3.2.1.26 | sezo:SeseC_00425 or tur:AT726_07565 | -
Raffinose Fructohydrolase | Melitose + H2O <=> Melibiose + D-Fructose | cytosol | 3.2.1.26 | sezo:SeseC_00425 | -
Lactose galactohydrolase | H2O + beta-Lactose <=> beta D-Galactose + ALPHA-D-GLUCOSE | cytosol | 3.2.1.108 | vhl:BME96_15610 or sez:Sez_1496 | -
ATP:D-galactose 1-phosphotransferase | ATP + Galactose <=> ADP + H+ + D-Galactose 1-phosphate | cytosol | 2.7.1.6 | sezo:SeseC_02348 | -
UDPglucose:alpha-D-galactose-1-phosphate uridylyltransferase | D-Galactose 1-phosphate + UDP-glucose <=> UDP-galactose + Glucose-1-phosphate | cytosol | 2.7.7.12 | vao:FA707_01720 or seu:SEQ_1963 | -
4-epimerase | UDP-glucose <=> UDP-galactose | cytosol | 5.1.3.2 | sez:Sez_1743 or seq:SZO_11110 | -